Nitrogen metabolism in Prevotella intermedia ATCC 25611 = DSM 20706
Subsystem of 1122984.13 (emmamglass/PATHGENN), a genome-scale metabolic model of Prevotella intermedia ATCC 25611 = DSM 20706. It holds 4 reactions and 10 genes.
The model file names no subsystems; reactions are grouped by the subsystem or pathway that their identifiers have in BiGG, VMH, KEGG or MetaCyc, so a group may be only a fragment of its pathway.
Identifiers like cki:Calkr_1798 are KEGG genes, often of other species, which seem to stand in for this genome's matching genes.

1. reduced ferredoxin:dinitrogen oxidoreductase (ATP-hydrolysing), EC 1.18.6.1
   N2 + 16 H2O + 16 ATP + 8 Reducedferredoxin <=> H2 + 16 ADP + 16 Phosphate + 2 NH3 + 6 H+ + 8 Oxidizedferredoxin  (cytosol)
   Genes: cki:Calkr_1798 or taci:TDSAC_1033

2. ammonia:ferricytochrome-c oxidoreductase, EC 1.7.2.2
   6 Cytochrome c3+ + 2 H2O + NH3 <=> Nitrite + 6 Cytochrome c2+ + 7 H+  (cytosol)
   Genes: adp:NCTC12871_01190 or pit:PIN17_A1458 or pit:PIN17_A1457

3. ATP:carbamate phosphotransferase, EC 2.7.2.2
   Carbamate + ATP <=> ADP + Carbamoylphosphate  (cytosol)
   Genes: haxi:HAALTHF_04080n or pit:PIN17_A1327 or pit:PIN17_A1328

4. Hydroxylamine Reductase (Nadh), EC 1.7.1.10, 1.7.99.1
   Hydroxylamine + NADH + 2 H+ => H2O + NAD + NH3  (cytosol)
   Genes: pit:PIN17_A1463 or mew:MSWAN_2151

Genes: cki:Calkr_1798, taci:TDSAC_1033, adp:NCTC12871_01190, pit:PIN17_A1458, pit:PIN17_A1457, haxi:HAALTHF_04080n, pit:PIN17_A1327, pit:PIN17_A1328, pit:PIN17_A1463, mew:MSWAN_2151